Degradation of aromatic compounds - Escherichia coli LY180
KEGG pathway ecol01220
Organism: Escherichia coli LY180 (Prokaryotes > Bacteria > Enterobacteria > Escherichia)
Genes are placed on KEGG's reference pathway by orthology. The organism may not use every step.
Class: Pathway map

Trans-cinnamate degradation, trans-cinnamate => acetyl-CoA (module M00545, complete in this genome)
(1) trans-Cinnamate => cis-3-(3-Carboxyethenyl)-3,5-cyclohexadiene-1,2-diol. trans-Cinnamate + Oxygen + NADH + H+ <=> cis-3-(3-Carboxyethenyl)-3,5-cyclohexadiene-1,2-diol + NAD+ (R06783, EC 1.14.12.19). Catalysed by 3-phenylpropionate/trans-cinnamate dioxygenase ferredoxin reductase component: LY180_13040; 3-phenylpropionate/trans-cinnamate dioxygenase subunit alpha: LY180_13020; 3-phenylpropionate/trans-cinnamate dioxygenase subunit beta: LY180_13025; 3-phenylpropionate/trans-cinnamate dioxygenase ferredoxin component: LY180_13030.
(2) cis-3-(3-Carboxyethenyl)-3,5-cyclohexadiene-1,2-diol => trans-2,3-Dihydroxycinnamate. cis-3-(3-Carboxyethenyl)-3,5-cyclohexadiene-1,2-diol + NAD+ <=> trans-2,3-Dihydroxycinnamate + NADH + H+ (R06785, EC 1.3.1.87). Catalysed by 2,3-dihydroxy-2,3-dihydrophenylpropionate dehydrogenase: LY180_13035.
(3) From the substrate of step 1: trans-Cinnamate => trans-3-Hydroxycinnamate. Reaction R06781. No gene is listed for this step.
(4) trans-3-Hydroxycinnamate => trans-2,3-Dihydroxycinnamate. trans-3-Hydroxycinnamate + Oxygen + NADH + H+ <=> trans-2,3-Dihydroxycinnamate + H2O + NAD+ (R06787, EC 1.14.13.127). Catalysed by 3-(3-hydroxy-phenyl)propionate hydroxylase: mhpA (LY180_02125).
(5) trans-2,3-Dihydroxycinnamate => 2-Hydroxy-6-ketononatrienedioate. trans-2,3-Dihydroxycinnamate + Oxygen <=> 2-Hydroxy-6-ketononatrienedioate (R06788, EC 1.13.11.16). Catalysed by 2,3-dihydroxyphenylpropionate 1,2-dioxygenase: mhpB (LY180_02130).
(6) 2-Hydroxy-6-ketononatrienedioate => 2-Hydroxy-2,4-pentadienoate. 2-Hydroxy-6-ketononatrienedioate + H2O <=> 2-Hydroxy-2,4-pentadienoate + Fumarate (R06789, EC 3.7.1.14). Catalysed by 2-hydroxy-6-oxonona-2,4-dienedioate hydrolase: LY180_02135.
(7) 2-Hydroxy-2,4-pentadienoate => 4-Hydroxy-2-oxopentanoate. 2-Hydroxy-2,4-pentadienoate + H2O <=> 4-Hydroxy-2-oxopentanoate (R02601, EC 4.2.1.80). Catalysed by 2-keto-4-pentenoate hydratase: LY180_02140.
(8) 4-Hydroxy-2-oxopentanoate => Acetaldehyde. Acetaldehyde + Pyruvate <=> 4-Hydroxy-2-oxopentanoate (R00750, EC 4.1.3.39). Catalysed by 4-hydroxy 2-oxovalerate aldolase: LY180_02150.
(9) Acetaldehyde => Acetyl-CoA. Acetaldehyde + CoA + NAD+ <=> Acetyl-CoA + NADH + H+ (R00228, EC 1.2.1.10). Catalysed by acetaldehyde dehydrogenase: LY180_02145.

Homoprotocatechuate degradation, homoprotocatechuate => 2-oxohept-3-enedioate (module M00533, complete in this genome)
(1) 3,4-Dihydroxyphenylacetate => 2-Hydroxy-5-carboxymethylmuconate semialdehyde. 3,4-Dihydroxyphenylacetate + Oxygen <=> 2-Hydroxy-5-carboxymethylmuconate semialdehyde (R03303, EC 1.13.11.15). Catalysed by 3,4-dihydroxyphenylacetate 2,3-dioxygenase: LY180_22830.
(2) 2-Hydroxy-5-carboxymethylmuconate semialdehyde => 5-Carboxymethyl-2-hydroxymuconate. 2-Hydroxy-5-carboxymethylmuconate semialdehyde + NAD+ + H2O <=> 5-Carboxymethyl-2-hydroxymuconate + NADH + H+ (R04418, EC 1.2.1.60). Catalysed by 5-carboxymethyl-2-hydroxymuconic-semialdehyde dehydrogenase: LY180_22835.
(3) 5-Carboxymethyl-2-hydroxymuconate <=> 5-Carboxy-2-oxohept-3-enedioate (R04379, EC 5.3.3.10). Catalysed by 5-carboxymethyl-2-hydroxymuconate isomerase: LY180_22825.
(4) 5-Carboxy-2-oxohept-3-enedioate => 2-Hydroxyhepta-2,4-dienedioate. 5-Carboxy-2-oxohept-3-enedioate <=> 2-Hydroxyhepta-2,4-dienedioate + CO2 (R04380, EC 4.1.1.68). Catalysed by 5-oxopent-3-ene-1,2,5-tricarboxylate decarboxylase / 2-hydroxyhepta-2,4-diene-1,7-dioate isomerase: LY180_22840.
(5) 2-Hydroxyhepta-2,4-dienedioate => 2-Oxohept-3-enedioate. 2-Oxohept-3-enedioate <=> 2-Hydroxyhepta-2,4-dienedioate (R04134, EC 5.3.3.-). Catalysed by 5-oxopent-3-ene-1,2,5-tricarboxylate decarboxylase / 2-hydroxyhepta-2,4-diene-1,7-dioate isomerase: LY180_22840.

Further reactions
- 2-Hydroxymuconate <=> gamma-Oxalocrotonate (R03966, EC 5.3.2.6). Catalysed by 4-oxalocrotonate tautomerase: LY180_07580.
- 2-Hydroxy-5-methyl-cis,cis-muconate <=> 2-Oxo-5-methyl-cis-muconate (R05389, EC 5.3.2.6). Catalysed by 4-oxalocrotonate tautomerase: LY180_07580.
- Succinate + 2-Hydroxy-2,4-pentadienoate => 2-Hydroxy-6-oxonona-2,4-diene-1,9-dioate. 2-Hydroxy-2,4-pentadienoate + Succinate <=> 2-Hydroxy-6-oxonona-2,4-diene-1,9-dioate + H2O (R02603, EC 3.7.1.14). Catalysed by 2-hydroxy-6-oxonona-2,4-dienedioate hydrolase: LY180_02135.
- Phenol => 4-Hydroxybenzoate. 4-Hydroxybenzoate <=> Phenol + CO2 (R01238, EC 4.1.1.61). Catalysed by flavin prenyltransferase: LY180_11975, LY180_13915; vanillate/4-hydroxybenzoate decarboxylase subunit D: LY180_13905.
- 4-Hydroxyphenylacetate => 3,4-Dihydroxyphenylacetate. 4-Hydroxyphenylacetate + Oxygen + NADH + H+ <=> 3,4-Dihydroxyphenylacetate + NAD+ + H2O (R02698, EC 1.14.14.9). Catalysed by 4-hydroxyphenylacetate 3-monooxygenase: LY180_22800; flavin reductase (NADH): LY180_22795.
- 3-(3-Hydroxyphenyl)propanoic acid => 3-(2,3-Dihydroxyphenyl)propanoate. 3-(3-Hydroxyphenyl)propanoic acid + Oxygen + NADH + H+ <=> 3-(2,3-Dihydroxyphenyl)propanoate + H2O + NAD+ (R06786, EC 1.14.13.127). Catalysed by 3-(3-hydroxy-phenyl)propionate hydroxylase: mhpA.
- 3-(2,3-Dihydroxyphenyl)propanoate => 2-Hydroxy-6-oxonona-2,4-diene-1,9-dioate. 3-(2,3-Dihydroxyphenyl)propanoate + Oxygen <=> 2-Hydroxy-6-oxonona-2,4-diene-1,9-dioate (R04376, EC 1.13.11.16). Catalysed by 2,3-dihydroxyphenylpropionate 1,2-dioxygenase: mhpB.
- Phenylpropanoate => cis-3-(Carboxy-ethyl)-3,5-cyclo-hexadiene-1,2-diol. Phenylpropanoate + Oxygen + NADH + H+ <=> cis-3-(Carboxy-ethyl)-3,5-cyclo-hexadiene-1,2-diol + NAD+ (R06782, EC 1.14.12.19). Catalysed by 3-phenylpropionate/trans-cinnamate dioxygenase ferredoxin reductase component: LY180_13040; 3-phenylpropionate/trans-cinnamate dioxygenase subunit alpha: LY180_13020; 3-phenylpropionate/trans-cinnamate dioxygenase subunit beta: LY180_13025; 3-phenylpropionate/trans-cinnamate dioxygenase ferredoxin component: LY180_13030.
- cis-3-(Carboxy-ethyl)-3,5-cyclo-hexadiene-1,2-diol => 3-(2,3-Dihydroxyphenyl)propanoate. cis-3-(Carboxy-ethyl)-3,5-cyclo-hexadiene-1,2-diol + NAD+ <=> 3-(2,3-Dihydroxyphenyl)propanoate + NADH + H+ (R06784, EC 1.3.1.87). Catalysed by 2,3-dihydroxy-2,3-dihydrophenylpropionate dehydrogenase: LY180_13035.
- 1-Hydroxymethylnaphthalene => 1-Naphthaldehyde. 1-Hydroxymethylnaphthalene + NAD+ <=> 1-Naphthaldehyde + NADH + H+ (R06917, EC 1.1.1.1). Catalysed by S-(hydroxymethyl)glutathione dehydrogenase / alcohol dehydrogenase: LY180_02170; alcohol dehydrogenase, propanol-preferring: adhP (LY180_07665), adhP (LY180_21025); alcohol dehydrogenase: LY180_18465, LY180_21030.
- (2-Naphthyl)methanol => 2-Naphthaldehyde. (2-Naphthyl)methanol + NAD+ <=> 2-Naphthaldehyde + NADH + H+ (R06927, EC 1.1.1.1). Catalysed by S-(hydroxymethyl)glutathione dehydrogenase / alcohol dehydrogenase: LY180_02170; alcohol dehydrogenase, propanol-preferring: adhP; alcohol dehydrogenase: LY180_18465, LY180_21030.

Modules complete in this genome
- Homoprotocatechuate degradation, homoprotocatechuate => 2-oxohept-3-enedioate (M00533)
- Trans-cinnamate degradation, trans-cinnamate => acetyl-CoA (M00545)
